Lysine metabolism in Campylobacter jejuni subsp jejuni 1997 11
Subsystem of AGORA2 Campylobacter jejuni subsp jejuni 1997 11, a genome-scale metabolic model of Campylobacter jejuni subsp jejuni 1997 11, version 2.01. It holds 15 reactions and 21 genes.

1. Lysine biosynthesis AAA pathway 2/AcetylCoA to Lysine (ACCOALYS2)
   N2-Acetyl-L-aminoadipyl-delta-phosphate + NADPH → N2-Acetyl-L-aminoadipate semialdehyde + NADP+ + phosphate  (cytosol)
   Genes: CJE23_RS03595 or WP_002856173.1

2. Acetyl-L,L-diaminopimelate aminotransferase (ACEDIPIT), EC 2.6.1.-
   2-Oxoglutarate + N6-Acetyl-LL-2,6-diaminoheptanedioate ⇌ N Acetyl L 2 amino 6 oxopimelate + L-glutamate  (cytosol)
   Genes: 889225.3.1297.peg or 889225.3.678.peg

3. N6-(L-1,3-Dicarboxypropyl)-L-lysine:NAD+ oxidoreductase (SACCRPOR)
   H2O + NAD+ + L-saccharopinate(1-) ⇌ L-allysine + L-glutamate + H+ + NADH  (cytosol)
   Genes: WP_002852026.1

4. succinyldiaminopimelate transaminase (SDPTA), EC 2.6.1.17
   2-Oxoglutarate + N-Succinyl-LL-2,6-diaminoheptanedioate ⇌ L-glutamate + N-Succinyl-2-L-amino-6-oxoheptanedioate  (cytosol)
   Genes: 889225.3.398_8.peg

5. N2-(D-1-carboxylethyl)-L-lysine:NADP+ oxidoreductase (L-lysine-forming) (CELYSOR)
   H2O + Lysopine + NADP+ ⇌ H+ + L-lysine + NADPH + Pyruvate  (cytosol)
   Genes: WP_002855729.1 or CJE23_RS05160

6. lysine decarboxylase (LYSDC), EC 4.1.1.18
   H+ + L-lysine → 1,5-Diaminopentane + CO2  (cytosol)
   Genes: WP_032581867.1 or CJE23_RS08245

7. 4-hydroxy-tetrahydrodipicolinate synthase (4HTHDS)
   L-Aspartate 4-semialdehyde + Pyruvate ⇌ 4-hydroxy-tetrahydrodipicolinate + H2O + H+  (cytosol)
   Genes: 889225.3.1022.peg

8. 4-hydroxy-tetrahydrodipicolinate reductase (4HTHDR)
   4-hydroxy-tetrahydrodipicolinate + H+ + NADH ⇌ H2O + NAD+ + 2,3,4,5-Tetrahydrodipicolinate  (cytosol)
   Genes: 889225.3.374.peg

9. tetrahydrodipicolinate succinylase (THDPS), EC 2.3.1.117
   H2O + Succinyl-CoA + 2,3,4,5-Tetrahydrodipicolinate → CoA + N-Succinyl-2-L-amino-6-oxoheptanedioate  (cytosol)
   Genes: 889225.3.1238.peg

10. D-2,6-Diaminohexanoic acid 5,6-aminomutase (DAHAM)
   D-lysine ⇌ 2,5-Diaminohexanoate  (cytosol)
   Genes: WP_002857128.1

11. N-acetyl-L,L-diaminopimelate deacetylase (DAPDA), EC 3.5.1.47
   H2O + N6-Acetyl-LL-2,6-diaminoheptanedioate ⇌ LL-2,6-Diaminoheptanedioate + Acetate  (cytosol)
   Genes: 889225.3.1457_17.peg

12. diaminopimelate epimerase (DAPE), EC 5.1.1.7
   LL-2,6-Diaminoheptanedioate ⇌ meso-2,6-Diaminoheptanedioate  (cytosol)
   Genes: CJE23_RS00940 or WP_002855997.1

13. diaminopimelate decarboxylase (DAPDC), EC 4.1.1.20
   meso-2,6-Diaminoheptanedioate + H+ → CO2 + L-lysine  (cytosol)
   Genes: CJE23_RS00790 or WP_002854538.1

14. succinyl-diaminopimelate desuccinylase (SDPDS), EC 3.5.1.18
   H2O + N-Succinyl-LL-2,6-diaminoheptanedioate → LL-2,6-Diaminoheptanedioate + Succinate  (cytosol)
   Genes: 889225.3.938.peg

15. rxn01421 (r0396)
   2-oxoadipate(2-) + NAD+ + Ammonium ⇌ 2-aminomuconate(2-) + H2O + H+ + NADH  (cytosol)
   Genes: WP_002856406.1

Genes: 889225.3.374.peg, 889225.3.1022.peg, CJE23_RS03595, WP_002856173.1, 889225.3.1297.peg, 889225.3.678.peg, WP_002855729.1, CJE23_RS05160, WP_002857128.1, 889225.3.1457_17.peg, CJE23_RS00790, WP_002854538.1, CJE23_RS00940, WP_002855997.1, WP_032581867.1, CJE23_RS08245, WP_002852026.1, 889225.3.938.peg, 889225.3.398_8.peg, 889225.3.1238.peg, WP_002856406.1